Path2Models BMID000000141127: Biosynthesis of unsaturated fatty acids
Organism: Taylorella asinigenitalis (strain MCE3)
6 reactions and 5 genes.
The model assigns no subsystems; reactions are grouped by the KEGG pathway of their KEGG reaction, so a group may be only a fragment of its pathway. Arrows are two-way because the pipeline did not curate directions.

- H(+) + NADH(2-) + (2E)-Octadecenoyl-[acp] ⇌ Octadecanoyl-[acyl-carrier protein] + NAD(+) in the intracellular. R07765 (EC 1.3.1.93), encoded by TASI_0304.
- H2O + (2E)-Octadecenoyl-[acp] ⇌ 3-Hydroxyoctadecanoyl-[acp] in the intracellular. R07764 (EC 4.2.1.134), encoded by TASI_0878.
- H(+) + 3-Oxostearoyl-[acp] + NADPH ⇌ 3-Hydroxyoctadecanoyl-[acp] + NADP(+) in the intracellular. R07763 (EC 1.1.1.100), encoded by TASI_0538.
- H(+) + 3-oxooctadecanoyl-CoA(4-) + NADPH ⇌ 3-hydroxyoctadecanoyl-CoA(4-) + NADP(+) in the intracellular. R07759 (EC 1.1.1.-, 1.1.1.211, 1.1.1.330), encoded by TASI_0538.
- CO(2) + 3-Oxostearoyl-[acp] + holo-[acyl-carrier protein] ⇌ carboxyacetyl-[acyl-carrier protein] + palmitoyl-[acyl-carrier protein] in the intracellular. R07762 (EC 2.3.1.179, 2.3.1.199, 2.3.1.41), encoded by TASI_0540.
- 2 H(+) + 2 ferrocytochrome b5 + stearoyl-CoA(4-) + dioxygen ⇌ 2 ferricytochrome b5 + 2 H2O + oleoyl-CoA(4-) in the intracellular. steroyl-CoA,hydrogen-donor:oxygen oxidoreductase (EC 1.14.19.1), encoded by MetaCyc_GH5G_873_MONOMER.